Path2Models BMID000000140617: Streptomycin biosynthesis
Organism: Mycoplasma bovis (strain Hubei-1)
1 reaction and 1 gene.
The model assigns no subsystems; reactions are grouped by the KEGG pathway of their KEGG reaction, so a group may be only a fragment of its pathway. Arrows are two-way because the pipeline did not curate directions.

1. alpha-D-Glucose 1-phosphate 1,6-phosphomutase (MNXR53829_i), EC 5.4.2.2, 5.4.2.5
   beta-D-glucose 6-phosphate(2-) <-> alpha-D-glucose 1-phosphate(2-)  (intracellular)
   Genes: MMB_0500
   KEGG R08639